Pyruvate metabolism in an organism or community that the file does not name
Subsystem of SRR9220622.asm1 (Gibbons-Lab/2021_microbiome_course_data), a genome-scale metabolic model of an organism or community that the file does not name. It holds 20 reactions and 47 genes.
The model file names no subsystems; reactions are grouped by the subsystem or pathway that their identifiers have in BiGG, VMH, KEGG or MetaCyc, so a group may be only a fragment of its pathway.

reaction | equation | compartment | EC | gene rule | PMID
AADb | Acetate + ATP <=> Acetyl-adenylate + Diphosphate | cytosol | - | k141_449_55 | -
AADa | Acetyl-adenylate + Coenzyme A <=> Acetyl-CoA + AMP | cytosol | - | k141_449_55 | -
ACALD: Acetaldehyde dehydrogenase (acetylating) | Acetaldehyde + Coenzyme A + Nicotinamide adenine dinucleotide <=> Acetyl-CoA + H+ + Nicotinamide adenine dinucleotide - reduced | cytosol | 1.2.1.10 | k141_137_58 or k141_272_49 or k141_280_13 or k141_373_1 or k141_67_56 | -
PTAr: Phosphotransacetylase | Acetyl-CoA + Phosphate <=> Acetyl phosphate + Coenzyme A | cytosol | 2.3.1.8 | k141_137_50 or k141_137_55 or k141_50_50 | -
ACKr: Acetate kinase | Acetate + ATP <=> Acetyl phosphate + ADP | cytosol | 2.7.2.1, 2.7.2.15 | k141_321_47 or k141_411_224 or k141_50_49 | -
SUCOAACTr: Succinyl-CoA:acetate CoA transferase | Acetate + Succinyl-CoA <=> Acetyl-CoA + Succinate | cytosol | 2.8.3.18 | k141_156_44 | -
ACLS_d: 2-alpha-Hydroxyethylthiamine diphosphate lipoamide | Hydroxy ethyl Thiamin diphosphate + Lipoamide <=> S-Acetyldihydrolipoamide + Thiamine diphosphate | cytosol | - | k141_181_229 | -
ACS: Acetyl-CoA synthetase | Acetate + ATP + Coenzyme A => Acetyl-CoA + AMP + Diphosphate | cytosol | 6.2.1.1 | k141_449_55 | -
ALCD22_L: Alcohol dehydrogenase (L-lactaldehyde) | L-Lactaldehyde + Nicotinamide adenine dinucleotide <=> H+ + Methylglyoxal + Nicotinamide adenine dinucleotide - reduced | cytosol | 1.1.1.21, 1.1.1.6, 1.1.1.78 | k141_272_54 or k141_69_76 | -
ALR3: Aldose reductase (acetol) | Acetol cytosol + H+ + Nicotinamide adenine dinucleotide phosphate - reduced => (S)-Propane-1,2-diol + Nicotinamide adenine dinucleotide phosphate | cytosol | - | k141_280_11 or k141_67_55 | -
DMALRED: (S)-Malate:(acceptor) oxidoreductase | Flavin adenine dinucleotide oxidized + L-Malate => Flavin adenine dinucleotide reduced + Oxaloacetate | cytosol | 1.1.5.4 | k141_549_45 | -
OAADC: Oxaloacetate decarboxylase | H+ + Oxaloacetate => CO2 + Pyruvate | cytosol | 1.1.1.38, 1.1.1.40, 4.1.1.3 | k141_137_50 or k141_411_225 | -
LDH_D: D-lactate dehydrogenase | D-Lactate + Nicotinamide adenine dinucleotide <=> H+ + Nicotinamide adenine dinucleotide - reduced + Pyruvate | cytosol | 1.1.1.28 | k141_136_7 or k141_226_6 or k141_254_4 or k141_411_78 | -
PFL: Pyruvate formate lyase | Coenzyme A + Pyruvate => Acetyl-CoA + Formate | cytosol | 2.3.1.54 | k141_122_6 or k141_280_10 or k141_343_89 or k141_89_9 or (k141_122_6 and k141_122_7) or (k141_122_7 and k141_321_46) or (k141_122_7 and k141_89_9) or (k141_280_10 and k141_280_9) or (k141_343_89 and k141_343_90) or (k141_343_89 and k141_538_53) or (k141_538_52 and k141_538_53) or (k141_122_6 and k141_122_7 and k141_89_9) | -
PFOR: Pyruvate flavodoxin oxidoreductase | Coenzyme A + Flavodoxin (oxidized) - obsolete + H+ + Pyruvate => Acetyl-CoA + CO2 + Flavodoxin (reduced) - obsolete | cytosol | 1.2.7.-, 1.2.7.1 | (k141_156_66 and k141_48_102) or (k141_247_94 and k141_48_102) | -
LALDO: D-Lactaldehyde NAD+ oxidoreductase (glutathione-formylating) | Reduced glutathione + D-Lactaldehyde + Nicotinamide adenine dinucleotide <=> H+ + (R)-S-Lactoylglutathione + Nicotinamide adenine dinucleotide - reduced | cytosol | - | k141_272_54 | -
L_LACD: L LACD | 2 Ferricytochrome c C42H52FeN8O6S2 + L-Lactate => 2 Ferrocytochrome c C42H53FeN8O6S2 + Pyruvate | cytosol | - | k141_172_73 | -
NAabcO: Sodium transport out via ABC system | ATP [cytosol] + H2O [cytosol] + Sodium [cytosol] => ADP [cytosol] + H+ [cytosol] + Sodium [extracellular space] + Phosphate [cytosol] | several | 3.6.3.15, 3.6.3.7 | k141_460_154 | -
ALCD2ir: Alcohol dehydrogenase  reverse rxn  acetaldehyde   ethanol | Acetaldehyde + H+ + Nicotinamide adenine dinucleotide - reduced <=> Ethanol + Nicotinamide adenine dinucleotide | cytosol | 1.1.1.1, 1.1.1.71 | k141_115_69 or k141_172_57 or k141_247_67 or k141_272_24 or k141_272_54 or k141_290_27 or k141_311_17 or k141_510_42 | -
ALCD2x: Alcohol dehydrogenase (ethanol) | Ethanol + Nicotinamide adenine dinucleotide <=> Acetaldehyde + H+ + Nicotinamide adenine dinucleotide - reduced | cytosol | 1.1.1.1, 1.1.1.71 | k141_115_69 or k141_137_60 or k141_172_57 or k141_272_54 or k141_280_11 or k141_373_1 | -